Transport in Saccharomyces cerevisiae S288C
Subsystem of cerevisiaeMod2 (notblank/Sacaromises-B-and-C), a genome-scale metabolic model of Saccharomyces cerevisiae S288C. It holds 29 reactions and 28 genes.
The model file names no subsystems; reactions are grouped by the subsystem or pathway that their identifiers have in BiGG, VMH, KEGG or MetaCyc, so a group may be only a fragment of its pathway.

reaction | equation | compartment | EC | gene rule | PMID
Adenosine transport in via proton symport | Adenosine [extracellular space] + H+ [extracellular space] => Adenosine [cytosol] + H+ [cytosol] | several | - | FUN26 | -
L asparagine reversible transport via proton symport | L-Asparagine [extracellular space] + H+ [extracellular space] <=> L-Asparagine [cytosol] + H+ [cytosol] | several | - | GAP1 or AGP1 or GNP1 or DIP5 | -
L aspartate reversible transport via proton symport | L-Aspartate [extracellular space] + H+ [extracellular space] <=> L-Aspartate [cytosol] + H+ [cytosol] | several | - | AGP3 or GAP1 or DIP5 | -
R R  butanediol transport | R R 2 3 Butanediol [cytosol] <=> R R 2 3 Butanediol [extracellular space] | several | - | - | -
Cytosine transport in via proton symport | Cytosine [extracellular space] + H+ [extracellular space] => Cytosine [cytosol] + H+ [cytosol] | several | - | FCY2 or FCY21 or FCY22 or TPN1 | -
Cytidine transport in via proton symport | Cytidine [extracellular space] + H+ [extracellular space] => Cytidine [cytosol] + H+ [cytosol] | several | - | FUN26 | -
Fumarate reversible transport via symport | Fumarate [extracellular space] + H+ [extracellular space] <=> Fumarate [cytosol] + H+ [cytosol] | several | - | - | -
D galactose transport in via proton symport | D-Galactose [extracellular space] + H+ [extracellular space] => D-Galactose [cytosol] + H+ [cytosol] | several | - | GAL2 or HXT10 or HXT11 or HXT14 or HXT9 or STL1 | -
L glutamate transport via proton symport  reversible | L-Glutamate [extracellular space] + H+ [extracellular space] <=> L-Glutamate [cytosol] + H+ [cytosol] | several | - | AGP3 or STL1 or GAP1 or AGP1 or DIP5 | -
L histidine reversible transport via proton symport | H+ [extracellular space] + L-Histidine [extracellular space] <=> H+ [cytosol] + L-Histidine [cytosol] | several | - | HIP1 or GAP1 or AGP1 or TAT1 | -
Indoleacetaldehyde transport  extracellular | Indole 3 acetaldehyde [cytosol] <=> Indole 3 acetaldehyde [extracellular space] | several | - | - | -
L isoleucine reversible transport via proton symport | H+ [extracellular space] + L-Isoleucine [extracellular space] <=> H+ [cytosol] + L-Isoleucine [cytosol] | several | - | TAT1 or GAP1 or AGP1 or BAP2 or BAP3 | -
Inositol transport in via proton symport | H+ [extracellular space] + Myo-Inositol [extracellular space] => H+ [cytosol] + Myo-Inositol [cytosol] | several | - | ITR1 or ITR2 | -
Inosine transport in via proton symport | H+ [extracellular space] + Inosine [extracellular space] => H+ [cytosol] + Inosine [cytosol] | several | - | - | -
L leucine reversible transport via proton symport | H+ [extracellular space] + L-Leucine [extracellular space] <=> H+ [cytosol] + L-Leucine [cytosol] | several | - | TAT1 or GAP1 or AGP1 or BAP2 or BAP3 or GNP1 | -
L malate reversible transport via proton symport | H+ [extracellular space] + L-Malate [extracellular space] <=> H+ [cytosol] + L-Malate [cytosol] | several | - | - | -
L phenylalanine reversible transport via proton symport | H+ [extracellular space] + L-Phenylalanine [extracellular space] <=> H+ [cytosol] + L-Phenylalanine [cytosol] | several | - | GAP1 or AGP1 or TAT2 or BAP2 or BAP3 | -
Riboflavin transport in via proton symport | H+ [extracellular space] + Riboflavin [extracellular space] => H+ [cytosol] + Riboflavin [cytosol] | several | - | - | -
L serine reversible transport via proton symport | H+ [extracellular space] + L-Serine [extracellular space] <=> H+ [cytosol] + L-Serine [cytosol] | several | - | AGP3 or AGP1 or GNP1 or GAP1 or DIP5 | -
Thymidine transport in via proton symport | H+ [extracellular space] + Thymidine [extracellular space] => H+ [cytosol] + Thymidine [cytosol] | several | - | - | -
L threonine reversible transport via proton symport | H+ [extracellular space] + L-Threonine [extracellular space] <=> H+ [cytosol] + L-Threonine [cytosol] | several | - | GAP1 or TAT1 or AGP1 or GNP1 | -
L tryptophan reversible transport via proton symport | H+ [extracellular space] + L-Tryptophan [extracellular space] <=> H+ [cytosol] + L-Tryptophan [cytosol] | several | - | TAT1 or GAP1 or TAT2 or BAP2 or BAP3 | -
L tyrosine reversible transport via proton symport | H+ [extracellular space] + L-Tyrosine [extracellular space] <=> H+ [cytosol] + L-Tyrosine [cytosol] | several | - | TAT1 or GAP1 or AGP1 or BAP2 or TAT2 or BAP3 or AGP1 | -
Uracil transport in via proton symport | H+ [extracellular space] + Uracil [extracellular space] => H+ [cytosol] + Uracil [cytosol] | several | - | FUR4 | -
L valine reversible transport via proton symport | H+ [extracellular space] + L-Valine [extracellular space] <=> H+ [cytosol] + L-Valine [cytosol] | several | - | GAP1 or AGP1 or BAP3 or TAT1 or BAP2 | -
3-hydroxyacyl-CoA dehydrogenase [EC:1.1.1.35] | Acetoacetyl-CoA + H+ + NADH <=> (R)-3-Hydroxybutyryl-CoA + NAD+ | cytosol | - | phaBAv | -
(R)-specific enoyl-CoA hydratase (EC 4.2.1.119) | (R)-3-Hydroxybutyryl-CoA <=> Crotonoyl-CoA + H2O | cytosol | - | phaJ | -
trans-2-enoyl-CoA reductase (NAD+) (EC1.3.1.44) | Crotonoyl-CoA + H+ + NADH <=> Butanoyl-CoA + NAD+ | cytosol | - | Ter | -
medium-chain acyl-CoA synthetase [EC:6.2.1.2] | ATP + Butyrate (n-C4:0) + CoA <=> AMP + Butanoyl-CoA + Diphosphate | cytosol | - | lvaE | -